Tyrosine metabolism in Saccharomyces cerevisiae S288C
Subsystem of The Consensus Genome-Scale Metabolic Model of Yeast (hongzhonglu/digital_cell_course), a genome-scale metabolic model of Saccharomyces cerevisiae S288C. It holds 10 reactions and 7 genes.

1. aldehyde dehydrogenase (tryptophol, NAD), EC 1.1.1.-, 1.1.1.1, 1.1.1.284
   H+ + indol-3-ylacetaldehyde + NADH → NAD + tryptophol  (cytoplasm)
   Genes: ADH5 or SFA1 or ADH1
   Evidence: PMID 12702265

2. aldehyde dehydrogenase (tryptophol, NAD), EC 1.1.1.1
   H+ + indol-3-ylacetaldehyde + NADH → NAD + tryptophol  (mitochondrion)
   Genes: ADH4 or ADH3
   Evidence: PMID 12499363

3. formaldehyde dehydrogenase, EC 1.1.1.-, 1.1.1.1, 1.1.1.284
   formaldehyde + glutathione + NAD → H+ + NADH + S-formylglutathione  (cytoplasm)
   Genes: SFA1

4. tyrosine transaminase, EC 2.6.1.39, 2.6.1.57
   3-(4-hydroxyphenyl)pyruvate + L-glutamate ⇌ 2-oxoglutarate + L-tyrosine  (cytoplasm)
   Genes: ARO8
   Evidence: PMID 9491082, 9491083

5. tyrosine transaminase, EC 2.6.1.1
   3-(4-hydroxyphenyl)pyruvate + L-glutamate → 2-oxoglutarate + L-tyrosine  (peroxisome)
   Genes: AAT2

6. acid phosphatase / phosphotransferase
   H2O + O(4)-phospho-L-tyrosine → L-tyrosine + phosphate  (cytoplasm)
   Note: added after the Biolog update (PR #149); rhea:30863;O(4)-phospho-L-tyrosine_P Source

7. 4-Hydroxyphenylpyruvate:oxygen oxidoreductase (hydroxylating,decarboxylating), EC 1.13.11.27
   3-(4-hydroxyphenyl)pyruvate + oxygen → CO2 + homogentisate  (cytoplasm)
   Note: added after the Biolog update (PR #149); rhea:16189;L-tyrosine_N Source

8. Homogentisate:oxygen 1,2-oxidoreductase (decyclizing), EC 1.13.11.5
   oxygen + homogentisate → H+ + 4-maleylacetoacetate  (cytoplasm)
   Note: added after the Biolog update (PR #149); rhea:15449;L-tyrosine_N Source

9. 4-Maleylacetoacetate cis-trans-isomerase, EC 5.2.1.2
   4-maleylacetoacetate → 4-fumarylacetoacetate  (cytoplasm)
   Note: added after the Biolog update (PR #149); rhea:14817;L-tyrosine_N Source

10. 4-fumarylacetoacetate fumarylhydrolase, EC 3.7.1.2
   H2O + 4-fumarylacetoacetate → fumarate + H+ + acetoacetate  (cytoplasm)
   Note: added after the Biolog update (PR #149); rhea:10244;L-tyrosine_N Source

Genes: ADH5, SFA1, ADH1, ADH4, ADH3, ARO8, AAT2